# Carbon metabolism - Pseudolactococcus piscium
KEGG pathway lpk01200
Organism: Pseudolactococcus piscium (Prokaryotes > Bacteria > Bacilli > Pseudolactococcus)
The steps and any description are KEGG's general ones. This genome's genes are matched to them by orthology.
Class: Pathway map

## Glycolysis (Embden-Meyerhof pathway), glucose => pyruvate (module M00001, complete in this genome)
(1) alpha-D-Glucose => alpha-D-Glucose 6-phosphate. ATP + alpha-D-Glucose <=> ADP + alpha-D-Glucose 6-phosphate (R01786, EC 2.7.1.2). Catalysed by glucokinase: glcK (LACPI_1414).
(2) alpha-D-Glucose 6-phosphate <=> D-Fructose 6-phosphate (R13199, EC 5.3.1.9). Catalysed by glucose-6-phosphate isomerase: pgi (LACPI_1684).
(3) D-Fructose 6-phosphate => D-Fructose 1,6-bisphosphate. ATP + D-Fructose 6-phosphate <=> ADP + D-Fructose 1,6-bisphosphate (R00756, EC 2.7.1.11). Catalysed by 6-phosphofructokinase 1: pfkA (LACPI_1267).
(4) D-Fructose 1,6-bisphosphate <=> Glycerone phosphate + D-Glyceraldehyde 3-phosphate (R01068, EC 4.1.2.13). Catalysed by fructose-bisphosphate aldolase, class II: gatY (LACPI_0926), fba (LACPI_1728).
(5) Glycerone phosphate <=> D-Glyceraldehyde 3-phosphate. D-Glyceraldehyde 3-phosphate <=> Glycerone phosphate (R01015, EC 5.3.1.1). Catalysed by triosephosphate isomerase (TIM): tpiA (LACPI_1896).
(6) D-Glyceraldehyde 3-phosphate <=> 3-Phospho-D-glyceroyl phosphate. D-Glyceraldehyde 3-phosphate + Orthophosphate + NAD+ <=> 3-Phospho-D-glyceroyl phosphate + NADH + H+ (R01061, EC 1.2.1.12). Catalysed by glyceraldehyde 3-phosphate dehydrogenase (phosphorylating): gap (LACPI_0285).
(7) 3-Phospho-D-glyceroyl phosphate <=> 3-Phospho-D-glycerate. ATP + 3-Phospho-D-glycerate <=> ADP + 3-Phospho-D-glyceroyl phosphate (R01512, EC 2.7.2.3). Catalysed by phosphoglycerate kinase: pgk (LACPI_0157).
(8) 3-Phospho-D-glycerate <=> 2-Phospho-D-glycerate. 2-Phospho-D-glycerate <=> 3-Phospho-D-glycerate (R01518, EC 5.4.2.11). Catalysed by 2,3-bisphosphoglycerate-dependent phosphoglycerate mutase: gpmA (LACPI_1874).
(9) 2-Phospho-D-glycerate <=> Phosphoenolpyruvate. 2-Phospho-D-glycerate <=> Phosphoenolpyruvate + H2O (R00658, EC 4.2.1.11). Catalysed by enolase 1/2/3: eno (LACPI_1739).
(10) Phosphoenolpyruvate => Pyruvate. ATP + Pyruvate <=> ADP + Phosphoenolpyruvate (R00200, EC 2.7.1.40). Catalysed by pyruvate kinase: pyk (LACPI_1266).

## Pentose phosphate pathway, oxidative phase, glucose-6P => ribulose-5P (module M00006, complete in this genome)
(1) beta-D-Glucose 6-phosphate => D-Glucono-1,5-lactone 6-phosphate. beta-D-Glucose 6-phosphate + NADP+ <=> D-Glucono-1,5-lactone 6-phosphate + NADPH + H+ (R02736, EC 1.1.1.363, 1.1.1.49). Catalysed by glucose-6-phosphate 1-dehydrogenase: zwf (LACPI_0584). Alternatively: beta-D-Glucose 6-phosphate + NAD+ <=> D-Glucono-1,5-lactone 6-phosphate + NADH + H+ (R10907, EC 1.1.1.363). Catalysed by glucose-6-phosphate 1-dehydrogenase: zwf.
(2) D-Glucono-1,5-lactone 6-phosphate => 6-Phospho-D-gluconate. D-Glucono-1,5-lactone 6-phosphate + H2O <=> 6-Phospho-D-gluconate (R02035, EC 3.1.1.31). Catalysed by 6-phosphogluconolactonase: LACPI_1157.
(3) 6-Phospho-D-gluconate => D-Ribulose 5-phosphate. 6-Phospho-D-gluconate + NADP+ <=> D-Ribulose 5-phosphate + CO2 + NADPH + H+ (R01528, EC 1.1.1.44). Catalysed by 6-phosphogluconate dehydrogenase: gnd (LACPI_2003). Alternatively: 6-Phospho-D-gluconate + NAD+ <=> D-Ribulose 5-phosphate + CO2 + NADH + H+ (R10221, EC 1.1.1.343). Catalysed by 6-phosphogluconate dehydrogenase: gnd.

## Serine biosynthesis, glycerate-3P => serine (module M00020, complete in this genome)
(1) 3-Phospho-D-glycerate => 3-Phosphonooxypyruvate. 3-Phospho-D-glycerate + NAD+ <=> 3-Phosphonooxypyruvate + NADH + H+ (R01513, EC 1.1.1.95). Catalysed by D-3-phosphoglycerate dehydrogenase / 2-oxoglutarate reductase: LACPI_1612.
(2) 3-Phosphonooxypyruvate => O-Phospho-L-serine. O-Phospho-L-serine + 2-Oxoglutarate <=> 3-Phosphonooxypyruvate + L-Glutamate (R04173, EC 2.6.1.52). Catalysed by phosphoserine aminotransferase: serC (LACPI_1613).
(3) O-Phospho-L-serine => L-Serine. O-Phospho-L-serine + H2O <=> L-Serine + Orthophosphate (R00582, EC 3.1.3.3). Catalysed by phosphoserine phosphatase: serB (LACPI_0029); phosphoserine phosphatase: ysaA (LACPI_0945).

## Citrate cycle, first carbon oxidation, oxaloacetate => 2-oxoglutarate (module M00010, complete in this genome)
(1) Oxaloacetate + Acetyl-CoA <=> Citrate. Citrate + CoA <=> Acetyl-CoA + H2O + Oxaloacetate (R00351, EC 2.3.3.1). Catalysed by citrate synthase: LACPI_1331.
(2) Citrate => Isocitrate. Citrate <=> cis-Aconitate + H2O (R01325, EC 4.2.1.3). Catalysed by aconitate hydratase: citB (LACPI_1330). Then: Isocitrate <=> cis-Aconitate + H2O (R01900, EC 4.2.1.3). Catalysed by aconitate hydratase: citB. Alternatively: Citrate <=> Isocitrate (R01324, EC 4.2.1.3). Catalysed by aconitate hydratase: citB.
(3) Isocitrate => 2-Oxoglutarate. Isocitrate + NADP+ <=> Oxalosuccinate + NADPH + H+ (R01899, EC 1.1.1.42). Catalysed by isocitrate dehydrogenase: LACPI_1329. Then: Oxalosuccinate <=> 2-Oxoglutarate + CO2 (R00268, EC 1.1.1.42). Catalysed by isocitrate dehydrogenase: LACPI_1329. Alternatively: Isocitrate + NADP+ <=> 2-Oxoglutarate + CO2 + NADPH + H+ (R00267, EC 1.1.1.42). Catalysed by isocitrate dehydrogenase: LACPI_1329.

## Pyruvate oxidation, pyruvate => acetyl-CoA (module M00307, complete in this genome)
(1) Pyruvate + Thiamin diphosphate => 2-(alpha-Hydroxyethyl)thiamine diphosphate. Pyruvate + Thiamin diphosphate <=> 2-(alpha-Hydroxyethyl)thiamine diphosphate + CO2 (R00014, EC 1.2.4.1). Catalysed by pyruvate dehydrogenase E1 component subunit alpha: pdhA (LACPI_0822); pyruvate dehydrogenase E1 component subunit beta: pdhB (LACPI_0823).
(2) 2-(alpha-Hydroxyethyl)thiamine diphosphate + Enzyme N6-(lipoyl)lysine <=> [Dihydrolipoyllysine-residue acetyltransferase] S-acetyldihydrolipoyllysine + Thiamin diphosphate (R03270, EC 1.2.4.1). Catalysed by pyruvate dehydrogenase E1 component subunit alpha: pdhA; pyruvate dehydrogenase E1 component subunit beta: pdhB.
(3) [Dihydrolipoyllysine-residue acetyltransferase] S-acetyldihydrolipoyllysine => Acetyl-CoA + Enzyme N6-(dihydrolipoyl)lysine. Acetyl-CoA + Enzyme N6-(dihydrolipoyl)lysine <=> CoA + [Dihydrolipoyllysine-residue acetyltransferase] S-acetyldihydrolipoyllysine (R02569, EC 2.3.1.12). Catalysed by pyruvate dehydrogenase E2 component (dihydrolipoyllysine-residue acetyltransferase): pdhC (LACPI_0824).
- Alternative to steps 1-3: Pyruvate => Acetyl-CoA. Pyruvate + CoA + NAD+ <=> Acetyl-CoA + CO2 + NADH + H+ (R00209, EC 1.2.1.104). Catalysed by pyruvate dehydrogenase E1 component subunit alpha: pdhA; pyruvate dehydrogenase E1 component subunit beta: pdhB; dihydrolipoyl dehydrogenase: pdhD (LACPI_0825); pyruvate dehydrogenase E2 component (dihydrolipoyllysine-residue acetyltransferase): pdhC. Alternatively: 2 Reduced ferredoxin + Acetyl-CoA + CO2 + 2 H+ <=> 2 Oxidized ferredoxin + Pyruvate + CoA (R01196, EC 1.2.7.1). Catalysed by pyruvate-ferredoxin/flavodoxin oxidoreductase: nifJ (LACPI_0660). Alternatively: Pyruvate + CoA + Oxidized flavodoxin <=> Acetyl-CoA + CO2 + Reduced flavodoxin (R10866, EC 1.2.8.1). Catalysed by pyruvate-ferredoxin/flavodoxin oxidoreductase: nifJ.
(4) Enzyme N6-(dihydrolipoyl)lysine => Enzyme N6-(lipoyl)lysine. Enzyme N6-(dihydrolipoyl)lysine + NAD+ <=> Enzyme N6-(lipoyl)lysine + NADH + H+ (R07618, EC 1.8.1.4). Catalysed by dihydrolipoyl dehydrogenase: pdhD.

## Cysteine biosynthesis, serine => cysteine (module M00021, complete in this genome)
(1) L-Serine => O-Acetyl-L-serine. L-Serine + Acetyl-CoA <=> O-Acetyl-L-serine + CoA (R00586, EC 2.3.1.30). Catalysed by serine O-acetyltransferase: LACPI_0596.
(2) O-Acetyl-L-serine + Hydrogen sulfide => L-Cysteine. O-Acetyl-L-serine + Hydrogen sulfide <=> L-Cysteine + Acetate (R00897, EC 2.5.1.47). Catalysed by cysteine synthase: LACPI_0469.

## Phosphate acetyltransferase-acetate kinase pathway, acetyl-CoA => acetate (module M00579, complete in this genome)
(1) Acetyl-CoA <=> Acetyl phosphate. Acetyl-CoA + Orthophosphate <=> CoA + Acetyl phosphate (R00230, EC 2.3.1.8). Catalysed by phosphate acetyltransferase: pta (LACPI_0981).
(2) Acetyl phosphate <=> Acetate. ATP + Acetate <=> ADP + Acetyl phosphate (R00315, EC 2.7.2.1). Catalysed by acetate kinase: ackA (LACPI_1846).

## Pentose phosphate pathway (Pentose phosphate cycle) (module M00004, partly present)
(1) beta-D-Glucose 6-phosphate => D-Glucono-1,5-lactone 6-phosphate. Reaction R02736 (zwf), as in step 1 of module M00006. Alternatively: Reaction R10907 (zwf), as in step 1 of module M00006.
(2) D-Glucono-1,5-lactone 6-phosphate => 6-Phospho-D-gluconate. Reaction R02035 (LACPI_1157), as in step 2 of module M00006.
(3) 6-Phospho-D-gluconate => D-Ribulose 5-phosphate. Reaction R01528 (gnd), as in step 3 of module M00006. Alternatively: Reaction R10221 (gnd), as in step 3 of module M00006.
(4) D-Ribulose 5-phosphate <=> D-Xylulose 5-phosphate (R01529, EC 5.1.3.1). Catalysed by ribulose-phosphate 3-epimerase: rpe (LACPI_0571).
(5) From the product of step 3: D-Ribulose 5-phosphate <=> D-Ribose 5-phosphate. D-Ribose 5-phosphate <=> D-Ribulose 5-phosphate (R01056, EC 5.3.1.6). Catalysed by ribose 5-phosphate isomerase A: rpiA (LACPI_2032); ribose 5-phosphate isomerase B: ywlF (LACPI_1907).
(6) D-Ribose 5-phosphate + D-Xylulose 5-phosphate <=> Sedoheptulose 7-phosphate + D-Glyceraldehyde 3-phosphate. Sedoheptulose 7-phosphate + D-Glyceraldehyde 3-phosphate <=> D-Ribose 5-phosphate + D-Xylulose 5-phosphate (R01641, EC 2.2.1.1). Catalysed by transketolase: LACPI_0142, LACPI_0143, LACPI_1008, LACPI_1283, LACPI_1284.
(7) Sedoheptulose 7-phosphate + D-Glyceraldehyde 3-phosphate <=> D-Erythrose 4-phosphate + D-Fructose 6-phosphate. Reaction R08575. No gene is listed for this step.
(8) D-Erythrose 4-phosphate + D-Xylulose 5-phosphate <=> D-Fructose 6-phosphate + D-Glyceraldehyde 3-phosphate. D-Fructose 6-phosphate + D-Glyceraldehyde 3-phosphate <=> D-Erythrose 4-phosphate + D-Xylulose 5-phosphate (R01067, EC 2.2.1.1). Catalysed by transketolase: LACPI_0142, LACPI_0143, LACPI_1008, LACPI_1283, LACPI_1284.
(9) D-Fructose 6-phosphate <=> alpha-D-Glucose 6-phosphate. Reaction R13199 (pgi), as in step 2 of module M00001.
(10) alpha-D-Glucose 6-phosphate <=> beta-D-Glucose 6-phosphate (R02739, EC 5.3.1.9). Catalysed by glucose-6-phosphate isomerase: pgi.

## Semi-phosphorylative Entner-Doudoroff pathway, gluconate => glycerate-3P (module M00308, partly present)
(1) D-Gluconic acid => 2-Dehydro-3-deoxy-D-gluconate. Reaction R01538. No gene is listed for this step.
(2) 2-Dehydro-3-deoxy-D-gluconate => 2-Dehydro-3-deoxy-6-phospho-D-gluconate. ATP + 2-Dehydro-3-deoxy-D-gluconate <=> ADP + 2-Dehydro-3-deoxy-6-phospho-D-gluconate (R01541, EC 2.7.1.45). Catalysed by 2-dehydro-3-deoxygluconokinase: kdgK (LACPI_0684).
(3) 2-Dehydro-3-deoxy-6-phospho-D-gluconate <=> D-Glyceraldehyde 3-phosphate + Pyruvate (R05605, EC 4.1.2.14). Catalysed by 2-dehydro-3-deoxyphosphogluconate aldolase / (4S)-4-hydroxy-2-oxoglutarate aldolase: kdgA (LACPI_0683).
(4) D-Glyceraldehyde 3-phosphate <=> 3-Phospho-D-glyceroyl phosphate. Reaction R01061 (gap), as in step 6 of module M00001.
(5) 3-Phospho-D-glyceroyl phosphate <=> 3-Phospho-D-glycerate. Reaction R01512 (pgk), as in step 7 of module M00001.

## Further reactions
- Acetyl-CoA => Malonyl-CoA. ATP + Acetyl-CoA + HCO3- <=> ADP + Orthophosphate + Malonyl-CoA (R00742, EC 6.4.1.2). Catalysed by acetyl-CoA carboxylase, biotin carboxylase subunit: accC (LACPI_0837); acetyl-CoA carboxylase carboxyl transferase subunit alpha: accA (LACPI_0839); acetyl-CoA carboxylase carboxyl transferase subunit beta: accD (LACPI_0838); acetyl-CoA carboxylase biotin carboxyl carrier protein: accB (LACPI_0835).
- Acetoacetyl-CoA <=> Acetyl-CoA. 2 Acetyl-CoA <=> CoA + Acetoacetyl-CoA (R00238, EC 2.3.1.9). Catalysed by acetyl-CoA C-acetyltransferase: LACPI_0520.
- (R)-3-Hydroxybutanoyl-CoA <=> Crotonoyl-CoA. (R)-3-Hydroxybutanoyl-CoA <=> Crotonoyl-CoA + H2O (R03027, EC 4.2.1.55). Catalysed by 3-hydroxybutyryl-CoA dehydratase: LACPI_1377.
- D-Erythrose 4-phosphate + Glycerone phosphate => Sedoheptulose 1,7-bisphosphate. Sedoheptulose 1,7-bisphosphate <=> Glycerone phosphate + D-Erythrose 4-phosphate (R01829, EC 4.1.2.13). Catalysed by fructose-bisphosphate aldolase, class II: gatY, fba.
- Pyruvate => Oxaloacetate. ATP + Pyruvate + HCO3- <=> ADP + Orthophosphate + Oxaloacetate (R00344, EC 6.4.1.1). Catalysed by pyruvate carboxylase: LACPI_1730.
- Glycine => L-Serine. 5,10-Methylenetetrahydrofolate + Glycine + H2O <=> Tetrahydrofolate + L-Serine (R00945, EC 2.1.2.1). Catalysed by glycine hydroxymethyltransferase: glyA (LACPI_0747).
- Glycine => Ammonia. Glycine + Tetrahydrofolate + NAD+ <=> 5,10-Methylenetetrahydrofolate + Ammonia + CO2 + NADH + H+ (R01221, EC 1.4.1.27). Catalysed by dihydrolipoyl dehydrogenase: pdhD.
- (S)-Malate <=> Pyruvate. (S)-Malate + NAD+ <=> Pyruvate + CO2 + NADH + H+ (R00214, EC 1.1.1.38). Catalysed by malate dehydrogenase (oxaloacetate-decarboxylating): citM (LACPI_1074), maeE (LACPI_1169).
- Formate + Tetrahydrofolate => 10-Formyltetrahydrofolate. Tetrahydrofolate + Formate + ATP <=> ADP + Orthophosphate + 10-Formyltetrahydrofolate (R00943, EC 6.3.4.3). Catalysed by formate--tetrahydrofolate ligase: fhs (LACPI_0812).
- 10-Formyltetrahydrofolate => 5,10-Methenyltetrahydrofolate. 5,10-Methenyltetrahydrofolate + H2O <=> 10-Formyltetrahydrofolate + H+ (R01655, EC 3.5.4.9). Catalysed by methylenetetrahydrofolate dehydrogenase (NADP+) / methenyltetrahydrofolate cyclohydrolase: folD (LACPI_0921).
- 5,10-Methenyltetrahydrofolate => 5,10-Methylenetetrahydrofolate. 5,10-Methylenetetrahydrofolate + NADP+ <=> 5,10-Methenyltetrahydrofolate + NADPH (R01220, EC 1.5.1.5). Catalysed by methylenetetrahydrofolate dehydrogenase (NADP+) / methenyltetrahydrofolate cyclohydrolase: folD.
- 5,10-Methylenetetrahydrofolate => 5-Methyltetrahydrofolate. 5-Methyltetrahydrofolate + NAD+ <=> 5,10-Methylenetetrahydrofolate + NADH + H+ (R07168, EC 1.5.1.54). Catalysed by methylenetetrahydrofolate reductase (NADH): LACPI_0751.
- Dihydrolipoylprotein => Lipoylprotein. Dihydrolipoylprotein + NAD+ <=> Lipoylprotein + NADH + H+ (R03815, EC 1.8.1.4). Catalysed by dihydrolipoyl dehydrogenase: pdhD.
- D-Ribose 5-phosphate <=> 5-Phospho-alpha-D-ribose 1-diphosphate. ATP + D-Ribose 5-phosphate <=> AMP + 5-Phospho-alpha-D-ribose 1-diphosphate (R01049, EC 2.7.6.1). Catalysed by ribose-phosphate pyrophosphokinase: prs2 (LACPI_0593), prs1 (LACPI_1601).
- (Z)-But-2-ene-1,2,3-tricarboxylate <=> (2S,3R)-3-Hydroxybutane-1,2,3-tricarboxylate. (2S,3R)-3-Hydroxybutane-1,2,3-tricarboxylate <=> (Z)-But-2-ene-1,2,3-tricarboxylate + H2O (R04425, EC 4.2.1.99). Catalysed by aconitate hydratase A / 2-methylisocitrate dehydratase: citB.
- D-Glyceraldehyde 3-phosphate => 3-Phospho-D-glycerate. D-Glyceraldehyde 3-phosphate + NADP+ + H2O <=> 3-Phospho-D-glycerate + NADPH + H+ (R01058, EC 1.2.1.9). Catalysed by glyceraldehyde-3-phosphate dehydrogenase (NADP+): gapN (LACPI_0472).
- 2-Oxoglutarate => Succinyl-CoA. 2-Oxoglutarate + CoA + NAD+ <=> Succinyl-CoA + CO2 + NADH + H+ (R08549, EC 1.2.1.105). Catalysed by dihydrolipoyl dehydrogenase: pdhD.
- alpha-D-Glucose 6-phosphate <=> beta-D-Fructose 6-phosphate (R02740, EC 5.3.1.9). Catalysed by glucose-6-phosphate isomerase: pgi.
- L-Serine => Ammonia + Pyruvate. L-Serine <=> Pyruvate + Ammonia (R00220, EC 4.3.1.17, 4.3.1.19). Catalysed by L-serine dehydratase: LACPI_0866, LACPI_0867; threonine dehydratase: ilvA (LACPI_0283).
- Ammonia => Carbamoyl phosphate. ATP + Ammonia + HCO3- <=> ADP + Carbamoyl phosphate + H2O (R00150, EC 2.7.2.2). Catalysed by carbamate kinase: aguC (LACPI_2110).

## Modules complete in this genome
- Serine biosynthesis, glycerate-3P => serine (M00020)
- Cysteine biosynthesis, serine => cysteine (M00021)
- Citrate cycle, first carbon oxidation, oxaloacetate => 2-oxoglutarate (M00010)
- Glycolysis, core module involving three-carbon compounds (M00002)
- PRPP biosynthesis, ribose-5P => PRPP (M00005)
- Pentose phosphate pathway, oxidative phase, glucose-6P => ribulose-5P (M00006)
- Glycolysis (Embden-Meyerhof pathway), glucose => pyruvate (M00001)
- Phosphate acetyltransferase-acetate kinase pathway, acetyl-CoA => acetate (M00579)
- Pyruvate oxidation, pyruvate => acetyl-CoA (M00307)
